Arginine and proline metabolism - Xanthomonas sp. ISO98C4
KEGG pathway xan00330
Organism: Xanthomonas sp. ISO98C4 (Prokaryotes > Bacteria > other Gammaproteobacteria > Xanthomonas)
Derived from the reference map by orthology, which does not show that the pathway is active here.
Only part of this genome's gene assignments is listed here.
Class: Metabolism > Amino acid metabolism

Reactions:
* S-Adenosyl-L-methionine => S-Adenosylmethioninamine. S-Adenosyl-L-methionine + H+ <=> S-Adenosylmethioninamine + CO2 (R00178, EC 4.1.1.50). Catalysed by S-adenosylmethionine decarboxylase: AC801_02345.
* N4-Acetylaminobutanal => 4-Acetamidobutanoate. N4-Acetylaminobutanal + NAD+ + H2O <=> 4-Acetamidobutanoate + NADH + H+ (R05050, EC 1.2.1.3). Catalysed by aldehyde dehydrogenase (NAD+): AC801_21135.
* gamma-L-Glutamylputrescine => gamma-Glutamyl-gamma-aminobutyraldehyde. gamma-L-Glutamylputrescine + H2O + Oxygen <=> gamma-Glutamyl-gamma-aminobutyraldehyde + Ammonia + Hydrogen peroxide (R07415, EC 1.4.3.-). Catalysed by gamma-glutamylputrescine oxidase: AC801_12610.
* N-Carbamoylputrescine => Putrescine. N-Carbamoylputrescine + H2O <=> Putrescine + CO2 + Ammonia (R01152, EC 3.5.1.53). Catalysed by N-carbamoylputrescine amidase: AC801_11845.
* 4-Aminobutyraldehyde => 4-Aminobutanoate. 4-Aminobutyraldehyde + NADP+ + H2O <=> 4-Aminobutanoate + NADPH + H+ (R01986, EC 1.2.1.3). Catalysed by aldehyde dehydrogenase (NAD+): AC801_21135.
* 4-Aminobutyraldehyde => 4-Aminobutanoate. 4-Aminobutyraldehyde + NAD+ + H2O <=> 4-Aminobutanoate + NADH + H+ (R02549, EC 1.2.1.3). Catalysed by aldehyde dehydrogenase (NAD+): AC801_21135.
